Pentose phosphate pathway in Bacillus subtilis subsp. subtilis str. 168
Subsystem of mxh2_transposed_filled_constrained (YahyaFarooqi/AntiGEM), a genome-scale metabolic model of Bacillus subtilis subsp. subtilis str. 168. It holds 4 reactions and 4 genes.
The model file names no subsystems; reactions are grouped by the subsystem or pathway that their identifiers have in BiGG, VMH, KEGG or MetaCyc, so a group may be only a fragment of its pathway.

- Alpha-D-Ribose 5-phosphate <-> D-Ribulose 5-phosphate in the cytosol. Ribose-5-phosphate isomerase (EC 5.3.1.6), encoded by rpiB [BSU36920]. MetaNetX MNXR104084.
- D-Ribulose 5-phosphate <-> D-Xylulose 5-phosphate in the cytosol. Ribulose 5-phosphate 3-epimerase (EC 5.1.3.1), encoded by rpe [BSU15790]. Rhea 13677, 13680; KEGG R01529; MetaNetX MNXR104083.
- D-Erythrose 4-phosphate + D-Xylulose 5-phosphate -> D-Fructose 6-phosphate + Glyceraldehyde 3-phosphate in the cytosol. Transketolase (EC 2.2.1.1), encoded by tktA [BSU17890]. Rhea 27627, 27628; KEGG R01830; MetaNetX MNXR104869.
- Glyceraldehyde 3-phosphate + Sedoheptulose 7-phosphate -> D-Erythrose 4-phosphate + D-Fructose 6-phosphate in the cytosol. Transaldolase (EC 2.2.1.2), encoded by tal [BSU37110]. Rhea 17056, 17055; KEGG R01827; MetaNetX MNXR104715. Closed in the default model.